Thiamine metabolism in Nitrosococcus halophilus (strain Nc4)
Subsystem of Path2Models BMID000000141133, a genome-scale metabolic model of Nitrosococcus halophilus (strain Nc4). It holds 11 reactions and 13 genes.
The model assigns no subsystems; reactions are grouped by the KEGG pathway of their KEGG reaction, so a group may be only a fragment of its pathway. Arrows are two-way because the pipeline did not curate directions.

reaction | equation | compartment | EC | gene rule | PMID
glycine oxidase | 2-iminoacetate <=> glycine | intracellular | 1.4.3.19 | Nhal_0915 | -
L-cysteine:[ThiI] sulfurtransferase | L-cysteine zwitterion + [Enzyme]-cysteine <=> L-alanine zwitterion + [Enzyme]-S-sulfanylcysteine | intracellular | 2.8.1.7 | Nhal_0087 or Nhal_0691 or Nhal_1930 | -
ATP:4-amino-2-methyl-5-phosphomethylpyrimidine phosphotransferase | 2-Methyl-4-amino-5-hydroxymethylpyrimidine diphosphate + ADP <=> ATP + 4-amino-2-methyl-5-phosphonatomethylpyrimidine(2-) | intracellular | 2.7.4.7 | Nhal_1399 or MetaCyc_GHH2_1423_MONOMER | -
ATP:4-amino-5-hydroxymethyl-2-methylpyrimidine 5-phosphotransferase | H(+) + ADP + 4-amino-2-methyl-5-phosphonatomethylpyrimidine(2-) <=> ATP + 4-amino-5-hydroxymethyl-2-methylpyrimidine | intracellular | 2.7.1.49 | Nhal_1399 or MetaCyc_GHH2_1423_MONOMER | -
R03472 | 4-amino-5-hydroxymethyl-2-methylpyrimidine <=> 5-amino-1-(5-phosphonato-D-ribosyl)imidazol-3-ium | intracellular | - | Nhal_3467 | -
2-methyl-4-amino-5-hydroxymethylpyrimidine-diphosphate:4-methyl-5-(2-phosphoethyl)-thiazole 2-methyl-4-aminopyridine-5-methenyltransferase | H(+) + 2-Methyl-4-amino-5-hydroxymethylpyrimidine diphosphate + 4-methyl-5-(2-phosphonatooxyethyl)thiazole(2-) <=> diphosphate(3-) + thiamine(1+) monophosphate(2-) | intracellular | 2.5.1.3 | Nhal_3764 or MetaCyc_GHH2_3816_MONOMER | -
ATP:thiamin-phosphate phosphotransferase | ATP + thiamine(1+) monophosphate(2-) <=> ADP + Thiamine diphosphate | intracellular | 2.7.4.16 | Nhal_2448 or MetaCyc_GHH2_2484_MONOMER | -
Thiamin diphosphate phosphohydrolase | H2O + Thiamine diphosphate <=> H(+) + thiamine(1+) monophosphate(2-) + phosphate | intracellular | 3.6.1.15 | Nhal_2448 | -
1-Deoxy-D-xylulose-5-phosphate pyruvate-lyase (carboxylating) | H(+) + pyruvate + D-glyceraldehyde 3-phosphate <=> CO(2) + 1-deoxy-D-xylulose 5-phosphate(2-) | intracellular | 2.2.1.7 | Nhal_1241 or MetaCyc_GHH2_1265_MONOMER | -
ATP:4-methyl-5-(2-hydroxyethyl)-thiazole 2-phosphotransferase | H(+) + ADP + 4-methyl-5-(2-phosphonatooxyethyl)thiazole(2-) <=> ATP + 5-(2-hydroxyethyl)-4-methylthiazole | intracellular | 2.7.1.50 | MetaCyc_GHH2_3816_MONOMER | -
2-(2-carboxy-4-methylthiazol-5-yl)ethyl phosphate isomerase | 2-(2-carboxy-4-methylthiazol-5-yl)ethyl phosphate <=> (R,Z)- 2-(2-carboxy-4-methylthiazol-5(2H)-ylidene)ethyl phosphate | intracellular | 5.3.99.10 | - | -